One subsystem of EMBL GEMs Vibrio parahaemolyticus RIMD 2210633, a genome-scale metabolic model of Vibrio parahaemolyticus RIMD 2210633: 217 reactions and 24 genes (part 2 of 2).
The model file names no subsystems; reactions are grouped by the subsystem or pathway that their identifiers have in BiGG, VMH, KEGG or MetaCyc, so a group may be only a fragment of its pathway.

113. Lysophospholipase L2 (2-acylglycerophosphotidate, n-C18:0), EC 3.1.1.5
   2-octadecanoyl-sn-glycerol 3-phosphate + H2O → Glycerol 3-phosphate + 2 H+ + Octadecanoate (n-C18:0)  (cytosol)
   Genes: NP_799353.1

114. Lysophospholipase L2 (2-acylglycerophosphotidate, n-C18:1)
   2-octadec-11-enoyl-sn-glycerol 3-phosphate + H2O → Glycerol 3-phosphate + 2 H+ + Octadecenoate (n-C18:1)  (cytosol)
   Genes: NP_799353.1

115. Lysophospholipase L2 (2-acylglycerophosphoethanolamine, n-C12:0)
   2-Acyl-sn-glycero-3-phosphoethanolamine (n-C12:0) + H2O → Dodecanoate (n-C12:0) + Sn-Glycero-3-phosphoethanolamine + H+  (cytosol)
   Genes: NP_799353.1

116. Glycerophosphodiester phosphodiesterase (Glycerophosphoethanolamine), EC 3.1.4.46
   Sn-Glycero-3-phosphoethanolamine + H2O → Ethanolamine + Glycerol 3-phosphate + H+  (cytosol)
   Genes: NP_798760.1 or NP_799656.1

117. Lysophospholipase L2 (2-acylglycerophosphoethanolamine, n-C14:0)
   2-Acyl-sn-glycero-3-phosphoethanolamine (n-C14:0) + H2O → Sn-Glycero-3-phosphoethanolamine + H+ + Tetradecanoate (n-C14:0)  (cytosol)
   Genes: NP_799353.1

118. Lysophospholipase L2 (2-acylglycerophosphoethanolamine, n-C14:1)
   2-Acyl-sn-glycero-3-phosphoethanolamine (n-C14:1) + H2O → Sn-Glycero-3-phosphoethanolamine + H+ + Tetradecenoate (n-C14:1)  (cytosol)
   Genes: NP_799353.1

119. Lysophospholipase L2 (2-acylglycerophosphoethanolamine, n-C16:0), EC 3.1.1.5
   2-Acyl-sn-glycero-3-phosphoethanolamine (n-C16:0) + H2O → Sn-Glycero-3-phosphoethanolamine + H+ + Hexadecanoate (n-C16:0)  (cytosol)
   Genes: NP_799353.1

120. Lysophospholipase L2 (2-acylglycerophosphoethanolamine, n-C16:1)
   2-Acyl-sn-glycero-3-phosphoethanolamine (n-C16:1) + H2O → Sn-Glycero-3-phosphoethanolamine + H+ + Hexadecenoate (n-C16:1)  (cytosol)
   Genes: NP_799353.1

121. Lysophospholipase L2 (2-acylglycerophosphoethanolamine, n-C18:0), EC 3.1.1.5
   2-Acyl-sn-glycero-3-phosphoethanolamine (n-C18:0) + H2O → Sn-Glycero-3-phosphoethanolamine + H+ + Octadecanoate (n-C18:0)  (cytosol)
   Genes: NP_799353.1

122. Lysophospholipase L2 (2-acylglycerophosphoethanolamine, n-C18:1)
   2-Acyl-sn-glycero-3-phosphoethanolamine (n-C18:1) + H2O → Sn-Glycero-3-phosphoethanolamine + H+ + Octadecenoate (n-C18:1)  (cytosol)
   Genes: NP_799353.1

123. Lysophospholipase L2 (2-acylglycerophosphoglycerol, n-C12:0)
   2-Acyl-sn-glycero-3-phosphoglycerol (n-C12:0) + H2O → Dodecanoate (n-C12:0) + Glycerophosphoglycerol + H+  (cytosol)
   Genes: NP_799353.1

124. Glycerophosphodiester phosphodiesterase (Glycerophosphoglycerol), EC 3.1.4.46
   Glycerophosphoglycerol + H2O → Glycerol + Glycerol 3-phosphate + H+  (cytosol)
   Genes: NP_798760.1 or NP_799656.1

125. Lysophospholipase L2 (2-acylglycerophosphoglycerol, n-C14:0)
   2-Acyl-sn-glycero-3-phosphoglycerol (n-C14:0) + H2O → Glycerophosphoglycerol + H+ + Tetradecanoate (n-C14:0)  (cytosol)
   Genes: NP_799353.1

126. Lysophospholipase L2 (2-acylglycerophosphoglycerol, n-C14:1)
   2-Acyl-sn-glycero-3-phosphoglycerol (n-C14:1) + H2O → Glycerophosphoglycerol + H+ + Tetradecenoate (n-C14:1)  (cytosol)
   Genes: NP_799353.1

127. Lysophospholipase L2 (2-acylglycerophosphoglycerol, n-C16:0)
   2-Acyl-sn-glycero-3-phosphoglycerol (n-C16:0) + H2O → Glycerophosphoglycerol + H+ + Hexadecanoate (n-C16:0)  (cytosol)
   Genes: NP_799353.1

128. Lysophospholipase L2 (2-acylglycerophosphoglycerol, n-C16:1)
   2-Acyl-sn-glycero-3-phosphoglycerol (n-C16:1) + H2O → Glycerophosphoglycerol + H+ + Hexadecenoate (n-C16:1)  (cytosol)
   Genes: NP_799353.1

129. Lysophospholipase L2 (2-acylglycerophosphoglycerol, n-C18:0)
   2-Acyl-sn-glycero-3-phosphoglycerol (n-C18:0) + H2O → Glycerophosphoglycerol + H+ + Octadecanoate (n-C18:0)  (cytosol)
   Genes: NP_799353.1

130. Lysophospholipase L2 (2-acylglycerophosphoglycerol, n-C18:1)
   2-Acyl-sn-glycero-3-phosphoglycerol (n-C18:1) + H2O → Glycerophosphoglycerol + H+ + Octadecenoate (n-C18:1)  (cytosol)
   Genes: NP_799353.1

131. Phosphatidylglycerol phosphate phosphatase (periplasm, n-C14:0), EC 3.1.3.27
   H2O + Phosphatidylglycerophosphate (didodecanoyl, n-C12:0) → Phosphatidylglycerol (didodecanoyl, n-C12:0) + Phosphate  (periplasm)
   Genes: NP_797064.1 or NP_799639.1

132. Cardiolipin synthase (periplasmic, n-C12:0)
   2 Phosphatidylglycerol (didodecanoyl, n-C12:0) ⇌ Cardiolipin (tetradodecanoyl, n-C12:0) + Glycerol  (periplasm)
   Genes: NP_797562.1 or NP_799851.1

133. Cardiolipin hydrolase (periplasm, n-C12:0)
   Cardiolipin (tetradodecanoyl, n-C12:0) + H2O → H+ + 1,2-didodecanoyl-sn-glycerol 3-phosphate + Phosphatidylglycerol (didodecanoyl, n-C12:0)  (periplasm)

134. Phospholipase A1 (phosphatidate, n-C12:0) (periplasm), EC 3.1.1.32
   H2O + 1,2-didodecanoyl-sn-glycerol 3-phosphate → 2-dodecanoyl-sn-glycerol 3-phosphate + Dodecanoate (n-C12:0)  (periplasm)
   Genes: NP_800298.1

135. Phospholipase A2 (phosphatidate, n-C12:0) (periplasm), EC 3.1.1.4
   H2O + 1,2-didodecanoyl-sn-glycerol 3-phosphate → 1-dodecanoyl-sn-glycerol 3-phosphate + Dodecanoate (n-C12:0) + H+  (periplasm)
   Genes: NP_800298.1

136. Lysophospholipase L1 (2-acylglycerophosphotidate, n-C12:0) (periplasm), EC 3.1.1.5
   1-dodecanoyl-sn-glycerol 3-phosphate + H2O → Dodecanoate (n-C12:0) + Glycerol 3-phosphate + H+  (periplasm)
   Genes: NP_800381.1

137. Phospholipase A1 (phosphatidylglycerol, n-C12:0) (periplasm)
   H2O + Phosphatidylglycerol (didodecanoyl, n-C12:0) → 2-Acyl-sn-glycero-3-phosphoglycerol (n-C12:0) + Dodecanoate (n-C12:0) + H+  (periplasm)
   Genes: NP_800298.1

138. Phospholipase A2 (phosphatidylglycerol, n-C12:0) (periplasm)
   H2O + Phosphatidylglycerol (didodecanoyl, n-C12:0) → 1-Acyl-sn-glycero-3-phosphoglycerol (n-C12:0) + Dodecanoate (n-C12:0) + H+  (periplasm)
   Genes: NP_800298.1

139. Lysophospholipase L1 (2-acylglycerophosphoglycerol, n-C12:0) (periplasm)
   1-Acyl-sn-glycero-3-phosphoglycerol (n-C12:0) + H2O → Dodecanoate (n-C12:0) + Glycerophosphoglycerol + H+  (periplasm)
   Genes: NP_800381.1

140. Glycerophosphodiester phosphodiesterase (Glycerophosphoglycerol), EC 3.1.4.46
   Glycerophosphoglycerol + H2O → Glycerol + Glycerol 3-phosphate + H+  (periplasm)
   Genes: NP_798760.1

141. Cardiolipin synthase (periplasmic, n-C14:0)
   2 Phosphatidylglycerol (ditetradecanoyl, n-C14:0) ⇌ Cardiolipin (tetratetradecanoyl, n-C14:0) + Glycerol  (periplasm)
   Genes: NP_797562.1 or NP_799851.1

142. Cardiolipin hydrolase (periplasm, n-C14:0)
   Cardiolipin (tetratetradecanoyl, n-C14:0) + H2O → H+ + 1,2-ditetradecanoyl-sn-glycerol 3-phosphate + Phosphatidylglycerol (ditetradecanoyl, n-C14:0)  (periplasm)

143. Phospholipase A1 (phosphatidate, n-C14:0) (periplasm), EC 3.1.1.32
   H2O + 1,2-ditetradecanoyl-sn-glycerol 3-phosphate → 2-tetradecanoyl-sn-glycerol 3-phosphate + Tetradecanoate (n-C14:0)  (periplasm)
   Genes: NP_800298.1

144. Phospholipase A2 (phosphatidate, n-C14:0) (periplasm), EC 3.1.1.4
   H2O + 1,2-ditetradecanoyl-sn-glycerol 3-phosphate → 1-tetradecanoyl-sn-glycerol 3-phosphate + H+ + Tetradecanoate (n-C14:0)  (periplasm)
   Genes: NP_800298.1

145. Lysophospholipase L1 (2-acylglycerophosphotidate, n-C14:0) (periplasm), EC 3.1.1.5
   1-tetradecanoyl-sn-glycerol 3-phosphate + H2O → Glycerol 3-phosphate + H+ + Tetradecanoate (n-C14:0)  (periplasm)
   Genes: NP_800381.1

146. Phospholipase A1 (phosphatidylglycerol, n-C14:0) (periplasm)
   H2O + Phosphatidylglycerol (ditetradecanoyl, n-C14:0) → 2-Acyl-sn-glycero-3-phosphoglycerol (n-C14:0) + H+ + Tetradecanoate (n-C14:0)  (periplasm)
   Genes: NP_800298.1

147. Phospholipase A2 (phosphatidylglycerol, n-C14:0) (periplasm)
   H2O + Phosphatidylglycerol (ditetradecanoyl, n-C14:0) → 1-Acyl-sn-glycero-3-phosphoglycerol (n-C14:0) + H+ + Tetradecanoate (n-C14:0)  (periplasm)
   Genes: NP_800298.1

148. Lysophospholipase L1 (2-acylglycerophosphoglycerol, n-C14:0) (periplasm)
   1-Acyl-sn-glycero-3-phosphoglycerol (n-C14:0) + H2O → Glycerophosphoglycerol + H+ + Tetradecanoate (n-C14:0)  (periplasm)
   Genes: NP_800381.1

149. Cardiolipin synthase (periplasmic, n-C14:1)
   2 Phosphatidylglycerol (ditetradec-7-enoyl, n-C14:1) ⇌ Cardiolipin (tetratetradec-7-enoyl, n-C14:1) + Glycerol  (periplasm)
   Genes: NP_797562.1 or NP_799851.1

150. Cardiolipin hydrolase (periplasm, n-C14:1)
   Cardiolipin (tetratetradec-7-enoyl, n-C14:1) + H2O → H+ + 1,2-ditetradec-7-enoyl-sn-glycerol 3-phosphate + Phosphatidylglycerol (ditetradec-7-enoyl, n-C14:1)  (periplasm)

151. Phospholipase A1 (phosphatidate, n-C14:1) (periplasm), EC 3.1.1.32
   H2O + 1,2-ditetradec-7-enoyl-sn-glycerol 3-phosphate → 2-tetradec-7-enoyl-sn-glycerol 3-phosphate + Tetradecenoate (n-C14:1)  (periplasm)
   Genes: NP_800298.1

152. Phospholipase A2 (phosphatidate, n-C14:1) (periplasm), EC 3.1.1.4
   H2O + 1,2-ditetradec-7-enoyl-sn-glycerol 3-phosphate → 1-tetradec-7-enoyl-sn-glycerol 3-phosphate + H+ + Tetradecenoate (n-C14:1)  (periplasm)
   Genes: NP_800298.1

153. Lysophospholipase L1 (2-acylglycerophosphotidate, n-C14:1) (periplasm), EC 3.1.1.5
   1-tetradec-7-enoyl-sn-glycerol 3-phosphate + H2O → Glycerol 3-phosphate + H+ + Tetradecenoate (n-C14:1)  (periplasm)
   Genes: NP_800381.1

154. Phospholipase A1 (phosphatidylglycerol, n-C14:1) (periplasm)
   H2O + Phosphatidylglycerol (ditetradec-7-enoyl, n-C14:1) → 2-Acyl-sn-glycero-3-phosphoglycerol (n-C14:1) + H+ + Tetradecenoate (n-C14:1)  (periplasm)
   Genes: NP_800298.1

155. Phospholipase A2 (phosphatidylglycerol, n-C14:1) (periplasm)
   H2O + Phosphatidylglycerol (ditetradec-7-enoyl, n-C14:1) → 1-Acyl-sn-glycero-3-phosphoglycerol (n-C14:1) + H+ + Tetradecenoate (n-C14:1)  (periplasm)
   Genes: NP_800298.1

156. Lysophospholipase L1 (2-acylglycerophosphoglycerol, n-C14:1) (periplasm)
   1-Acyl-sn-glycero-3-phosphoglycerol (n-C14:1) + H2O → Glycerophosphoglycerol + H+ + Tetradecenoate (n-C14:1)  (periplasm)
   Genes: NP_800381.1

157. Cardiolipin synthase (periplasmic, n-C16:0)
   2 Phosphatidylglycerol (dihexadecanoyl, n-C16:0) ⇌ Cardiolipin (tetrahexadecanoyl, n-C16:0) + Glycerol  (periplasm)
   Genes: NP_797562.1 or NP_799851.1

158. Cardiolipin hydrolase (periplasm, n-C16:0)
   Cardiolipin (tetrahexadecanoyl, n-C16:0) + H2O → H+ + 1,2-dihexadecanoyl-sn-glycerol 3-phosphate + Phosphatidylglycerol (dihexadecanoyl, n-C16:0)  (periplasm)

159. Phospholipase A1 (phosphatidate, n-C16:0) (periplasm), EC 3.1.1.32
   H2O + 1,2-dihexadecanoyl-sn-glycerol 3-phosphate → 2-hexadecanoyl-sn-glycerol 3-phosphate + Hexadecanoate (n-C16:0)  (periplasm)
   Genes: NP_800298.1

160. Phospholipase A2 (phosphatidate, n-C16:0) (periplasm), EC 3.1.1.4
   H2O + 1,2-dihexadecanoyl-sn-glycerol 3-phosphate → 1-hexadecanoyl-sn-glycerol 3-phosphate + H+ + Hexadecanoate (n-C16:0)  (periplasm)
   Genes: NP_800298.1

161. Lysophospholipase L1 (2-acylglycerophosphotidate, n-C16:0) (periplasm), EC 3.1.1.5
   1-hexadecanoyl-sn-glycerol 3-phosphate + H2O → Glycerol 3-phosphate + H+ + Hexadecanoate (n-C16:0)  (periplasm)
   Genes: NP_800381.1

162. Phospholipase A1 (phosphatidylglycerol, n-C16:0) (periplasm)
   H2O + Phosphatidylglycerol (dihexadecanoyl, n-C16:0) → 2-Acyl-sn-glycero-3-phosphoglycerol (n-C16:0) + H+ + Hexadecanoate (n-C16:0)  (periplasm)
   Genes: NP_800298.1

163. Phospholipase A2 (phosphatidylglycerol, n-C16:0) (periplasm)
   H2O + Phosphatidylglycerol (dihexadecanoyl, n-C16:0) → 1-Acyl-sn-glycero-3-phosphoglycerol (n-C16:0) + H+ + Hexadecanoate (n-C16:0)  (periplasm)
   Genes: NP_800298.1

164. Lysophospholipase L1 (2-acylglycerophosphoglycerol, n-C16:0) (periplasm)
   1-Acyl-sn-glycero-3-phosphoglycerol (n-C16:0) + H2O → Glycerophosphoglycerol + H+ + Hexadecanoate (n-C16:0)  (periplasm)
   Genes: NP_800381.1

165. Cardiolipin synthase (periplasmic, n-C16:1)
   2 Phosphatidylglycerol (dihexadec-9-enoyl, n-C16:1) ⇌ Cardiolipin (tetrahexadec-9-enoyl, n-C16:1) + Glycerol  (periplasm)
   Genes: NP_797562.1 or NP_799851.1

166. Cardiolipin hydrolase (periplasm, n-C16:1)
   Cardiolipin (tetrahexadec-9-enoyl, n-C16:1) + H2O → H+ + 1,2-dihexadec-9-enoyl-sn-glycerol 3-phosphate + Phosphatidylglycerol (dihexadec-9-enoyl, n-C16:1)  (periplasm)

167. Phospholipase A1 (phosphatidate, n-C16:1) (periplasm)
   H2O + 1,2-dihexadec-9-enoyl-sn-glycerol 3-phosphate → 2-hexadec-9-enoyl-sn-glycerol 3-phosphate + Hexadecenoate (n-C16:1)  (periplasm)
   Genes: NP_800298.1

168. Phospholipase A2 (phosphatidate, n-C16:1) (periplasm)
   H2O + 1,2-dihexadec-9-enoyl-sn-glycerol 3-phosphate → 1-hexadec-9-enoyl-sn-glycerol 3-phosphate + H+ + Hexadecenoate (n-C16:1)  (periplasm)
   Genes: NP_800298.1

169. Lysophospholipase L1 (2-acylglycerophosphotidate, n-C16:1) (periplasm)
   1-hexadec-9-enoyl-sn-glycerol 3-phosphate + H2O → Glycerol 3-phosphate + H+ + Hexadecenoate (n-C16:1)  (periplasm)
   Genes: NP_800381.1

170. Phospholipase A1 (phosphatidylglycerol, n-C16:1) (periplasm)
   H2O + Phosphatidylglycerol (dihexadec-9-enoyl, n-C16:1) → 2-Acyl-sn-glycero-3-phosphoglycerol (n-C16:1) + H+ + Hexadecenoate (n-C16:1)  (periplasm)
   Genes: NP_800298.1

171. Phospholipase A2 (phosphatidylglycerol, n-C16:1) (periplasm)
   H2O + Phosphatidylglycerol (dihexadec-9-enoyl, n-C16:1) → 1-Acyl-sn-glycero-3-phosphoglycerol (n-C16:1) + H+ + Hexadecenoate (n-C16:1)  (periplasm)
   Genes: NP_800298.1

172. Lysophospholipase L1 (2-acylglycerophosphoglycerol, n-C16:1) (periplasm)
   1-Acyl-sn-glycero-3-phosphoglycerol (n-C16:1) + H2O → Glycerophosphoglycerol + H+ + Hexadecenoate (n-C16:1)  (periplasm)
   Genes: NP_800381.1

173. Cardiolipin synthase (periplasmic, n-C18:0)
   2 Phosphatidylglycerol (dioctadecanoyl, n-C18:0) ⇌ Cardiolipin (tetraoctadecanoyl, n-C18:0) + Glycerol  (periplasm)
   Genes: NP_797562.1 or NP_799851.1

174. Cardiolipin hydrolase (periplasm, n-C18:0)
   Cardiolipin (tetraoctadecanoyl, n-C18:0) + H2O → H+ + 1,2-dioctadecanoyl-sn-glycerol 3-phosphate + Phosphatidylglycerol (dioctadecanoyl, n-C18:0)  (periplasm)

175. Phospholipase A1 (phosphatidate, n-C18:0) (periplasm), EC 3.1.1.32
   H2O + 1,2-dioctadecanoyl-sn-glycerol 3-phosphate → 2-octadecanoyl-sn-glycerol 3-phosphate + Octadecanoate (n-C18:0)  (periplasm)
   Genes: NP_800298.1

176. Phospholipase A2 (phosphatidate, n-C18:0) (periplasm), EC 3.1.1.4
   H2O + 1,2-dioctadecanoyl-sn-glycerol 3-phosphate → 1-octadecanoyl-sn-glycerol 3-phosphate + H+ + Octadecanoate (n-C18:0)  (periplasm)
   Genes: NP_800298.1

177. Lysophospholipase L1 (2-acylglycerophosphotidate, n-C18:0) (periplasm), EC 3.1.1.5
   1-octadecanoyl-sn-glycerol 3-phosphate + H2O → Glycerol 3-phosphate + H+ + Octadecanoate (n-C18:0)  (periplasm)
   Genes: NP_800381.1

178. Phospholipase A1 (phosphatidylglycerol, n-C18:0) (periplasm)
   H2O + Phosphatidylglycerol (dioctadecanoyl, n-C18:0) → 2-Acyl-sn-glycero-3-phosphoglycerol (n-C18:0) + H+ + Octadecanoate (n-C18:0)  (periplasm)
   Genes: NP_800298.1

179. Phospholipase A2 (phosphatidylglycerol, n-C18:0) (periplasm)
   H2O + Phosphatidylglycerol (dioctadecanoyl, n-C18:0) → 1-Acyl-sn-glycero-3-phosphoglycerol (n-C18:0) + H+ + Octadecanoate (n-C18:0)  (periplasm)
   Genes: NP_800298.1

180. Lysophospholipase L1 (2-acylglycerophosphoglycerol, n-C18:0) (periplasm)
   1-Acyl-sn-glycero-3-phosphoglycerol (n-C18:0) + H2O → Glycerophosphoglycerol + H+ + Octadecanoate (n-C18:0)  (periplasm)
   Genes: NP_800381.1

181. Cardiolipin synthase (periplasmic, n-C18:1)
   2 Phosphatidylglycerol (dioctadec-11-enoyl, n-C18:1) ⇌ Cardiolipin (tetraoctadec-11-enoyl, n-C18:1) + Glycerol  (periplasm)
   Genes: NP_797562.1 or NP_799851.1

182. Cardiolipin hydrolase (periplasm, n-C18:1)
   Cardiolipin (tetraoctadec-11-enoyl, n-C18:1) + H2O → H+ + 1,2-dioctadec-11-enoyl-sn-glycerol 3-phosphate + Phosphatidylglycerol (dioctadec-11-enoyl, n-C18:1)  (periplasm)

183. Phosphatidate phosphatase (periplasmic, n-C18:1)
   H2O + 1,2-dioctadec-11-enoyl-sn-glycerol 3-phosphate → 1,2-Diacyl-sn-glycerol (dioctadec-11-enoyl, n-C18:1) + Phosphate  (periplasm)
   Genes: NP_799639.1

184. Phospholipase A1 (phosphatidate, n-C18:1) (periplasm)
   H2O + 1,2-dioctadec-11-enoyl-sn-glycerol 3-phosphate → 2-octadec-11-enoyl-sn-glycerol 3-phosphate + Octadecenoate (n-C18:1)  (periplasm)
   Genes: NP_800298.1

185. Phospholipase A2 (phosphatidate, n-C18:1) (periplasm)
   H2O + 1,2-dioctadec-11-enoyl-sn-glycerol 3-phosphate → 1-octadec-11-enoyl-sn-glycerol 3-phosphate + H+ + Octadecenoate (n-C18:1)  (periplasm)
   Genes: NP_800298.1

186. Lysophospholipase L1 (2-acylglycerophosphotidate, n-C18:1) (periplasm)
   1-octadec-11-enoyl-sn-glycerol 3-phosphate + H2O → Glycerol 3-phosphate + H+ + Octadecenoate (n-C18:1)  (periplasm)
   Genes: NP_800381.1

187. Phospholipase A1 (phosphatidylglycerol, n-C18:1) (periplasm)
   H2O + Phosphatidylglycerol (dioctadec-11-enoyl, n-C18:1) → 2-Acyl-sn-glycero-3-phosphoglycerol (n-C18:1) + H+ + Octadecenoate (n-C18:1)  (periplasm)
   Genes: NP_800298.1

188. Phospholipase A2 (phosphatidylglycerol, n-C18:1) (periplasm)
   H2O + Phosphatidylglycerol (dioctadec-11-enoyl, n-C18:1) → 1-Acyl-sn-glycero-3-phosphoglycerol (n-C18:1) + H+ + Octadecenoate (n-C18:1)  (periplasm)
   Genes: NP_800298.1

189. Lysophospholipase L1 (2-acylglycerophosphoglycerol, n-C18:1) (periplasm)
   1-Acyl-sn-glycero-3-phosphoglycerol (n-C18:1) + H2O → Glycerophosphoglycerol + H+ + Octadecenoate (n-C18:1)  (periplasm)
   Genes: NP_800381.1

190. Phosphatidylglycerol phosphate phosphatase (periplasm, n-C14:0)
   H2O + Phosphatidylglycerophosphate (ditetradecanoyl, n-C14:0) → Phosphatidylglycerol (ditetradecanoyl, n-C14:0) + Phosphate  (periplasm)
   Genes: NP_797064.1 or NP_799639.1

191. Phosphatidylglycerol phosphate phosphatase (periplasm, n-C14:1)
   H2O + Phosphatidylglycerophosphate (ditetradec-7-enoyl, n-C14:1) → Phosphatidylglycerol (ditetradec-7-enoyl, n-C14:1) + Phosphate  (periplasm)
   Genes: NP_797064.1 or NP_799639.1

192. Phosphatidylglycerol phosphate phosphatase (periplasm, n-C16:0), EC 3.1.3.27
   H2O + Phosphatidylglycerophosphate (dihexadecanoyl, n-C16:0) → Phosphatidylglycerol (dihexadecanoyl, n-C16:0) + Phosphate  (periplasm)
   Genes: NP_797064.1 or NP_799639.1

193. Phosphatidylglycerol phosphate phosphatase (periplasm, n-C16:1), EC 3.1.3.27
   H2O + Phosphatidylglycerophosphate (dihexadec-9-enoyl, n-C16:1) → Phosphatidylglycerol (dihexadec-9-enoyl, n-C16:1) + Phosphate  (periplasm)
   Genes: NP_797064.1 or NP_799639.1

194. Phosphatidylglycerol phosphate phosphatase (periplasm, n-C18:0), EC 3.1.3.27
   H2O + Phosphatidylglycerophosphate (dioctadecanoyl, n-C18:0) → Phosphatidylglycerol (dioctadecanoyl, n-C18:0) + Phosphate  (periplasm)
   Genes: NP_797064.1 or NP_799639.1

195. Phosphatidylglycerol phosphate phosphatase (periplasm, n-C18:1), EC 3.1.3.27
   H2O + Phosphatidylglycerophosphate (dioctadec-11-enoyl, n-C18:1) → Phosphatidylglycerol (dioctadec-11-enoyl, n-C18:1) + Phosphate  (periplasm)
   Genes: NP_797064.1 or NP_799639.1

196. Phospholipase A1 (phosphatidylethanolamine, n-C12:0) (periplasm)
   H2O + Phosphatidylethanolamine (didodecanoyl, n-C12:0) → 2-Acyl-sn-glycero-3-phosphoethanolamine (n-C12:0) + Dodecanoate (n-C12:0) + H+  (periplasm)
   Genes: NP_800298.1

197. Phospholipase A1 (phosphatidylethanolamine, n-C14:0) (periplasm)
   H2O + Phosphatidylethanolamine (ditetradecanoyl, n-C14:0) → 2-Acyl-sn-glycero-3-phosphoethanolamine (n-C14:0) + H+ + Tetradecanoate (n-C14:0)  (periplasm)
   Genes: NP_800298.1

198. Phospholipase A1 (phosphatidylethanolamine, n-C14:1) (periplasm)
   H2O + Phosphatidylethanolamine (ditetradec-7-enoyl, n-C14:1) → 2-Acyl-sn-glycero-3-phosphoethanolamine (n-C14:1) + H+ + Tetradecenoate (n-C14:1)  (periplasm)
   Genes: NP_800298.1

199. Phospholipase A1 (phosphatidylethanolamine, n-C16:0) (periplasm), EC 3.1.1.32
   H2O + Phosphatidylethanolamine (dihexadecanoyl, n-C16:0) → 2-Acyl-sn-glycero-3-phosphoethanolamine (n-C16:0) + H+ + Hexadecanoate (n-C16:0)  (periplasm)
   Genes: NP_800298.1

200. Phospholipase A1 (phosphatidylethanolamine, n-C16:1) (periplasm)
   H2O + Phosphatidylethanolamine (dihexadec-9enoyl, n-C16:1) → 2-Acyl-sn-glycero-3-phosphoethanolamine (n-C16:1) + H+ + Hexadecenoate (n-C16:1)  (periplasm)
   Genes: NP_800298.1

201. Phospholipase A1 (phosphatidylethanolamine, n-C18:0) (periplasm), EC 3.1.1.32
   H2O + Phosphatidylethanolamine (dioctadecanoyl, n-C18:0) → 2-Acyl-sn-glycero-3-phosphoethanolamine (n-C18:0) + H+ + Octadecanoate (n-C18:0)  (periplasm)
   Genes: NP_800298.1

202. Phospholipase A1 (phosphatidylethanolamine, n-C18:1) (periplasm)
   H2O + Phosphatidylethanolamine (dioctadec-11-enoyl, n-C18:1) → 2-Acyl-sn-glycero-3-phosphoethanolamine (n-C18:1) + H+ + Octadecenoate (n-C18:1)  (periplasm)
   Genes: NP_800298.1

203. Phospholipase A2 (phosphatidylethanolamine, n-C12:0) (periplasm)
   H2O + Phosphatidylethanolamine (didodecanoyl, n-C12:0) → 1-Acyl-sn-glycero-3-phosphoethanolamine (n-C12:0) + Dodecanoate (n-C12:0) + H+  (periplasm)
   Genes: NP_800298.1

204. Lysophospholipase L1 (2-acylglycerophosphoethanolamine, n-C12:0) (periplasm)
   1-Acyl-sn-glycero-3-phosphoethanolamine (n-C12:0) + H2O → Dodecanoate (n-C12:0) + Sn-Glycero-3-phosphoethanolamine + H+  (periplasm)
   Genes: NP_800381.1

205. Glycerophosphodiester phosphodiesterase (Glycerophosphoethanolamine), EC 3.1.4.46
   Sn-Glycero-3-phosphoethanolamine + H2O → Ethanolamine + Glycerol 3-phosphate + H+  (periplasm)
   Genes: NP_798760.1

206. Phospholipase A2 (phosphatidylethanolamine, n-C14:0) (periplasm)
   H2O + Phosphatidylethanolamine (ditetradecanoyl, n-C14:0) → 1-Acyl-sn-glycero-3-phosphoethanolamine (n-C14:0) + H+ + Tetradecanoate (n-C14:0)  (periplasm)
   Genes: NP_800298.1

207. Lysophospholipase L1 (2-acylglycerophosphoethanolamine, n-C14:0) (periplasm)
   1-Acyl-sn-glycero-3-phosphoethanolamine (n-C14:0) + H2O → Sn-Glycero-3-phosphoethanolamine + H+ + Tetradecanoate (n-C14:0)  (periplasm)
   Genes: NP_800381.1

208. Phospholipase A2 (phosphatidylethanolamine, n-C14:1) (periplasm)
   H2O + Phosphatidylethanolamine (ditetradec-7-enoyl, n-C14:1) → 1-Acyl-sn-glycero-3-phosphoethanolamine (n-C14:1) + H+ + Tetradecenoate (n-C14:1)  (periplasm)
   Genes: NP_800298.1

209. Lysophospholipase L1 (2-acylglycerophosphoethanolamine, n-C14:1) (periplasm)
   1-Acyl-sn-glycero-3-phosphoethanolamine (n-C14:1) + H2O → Sn-Glycero-3-phosphoethanolamine + H+ + Tetradecenoate (n-C14:1)  (periplasm)
   Genes: NP_800381.1

210. Phospholipase A2 (phosphatidylethanolamine, n-C16:0) (periplasm)
   H2O + Phosphatidylethanolamine (dihexadecanoyl, n-C16:0) → 1-Acyl-sn-glycero-3-phosphoethanolamine (n-C16:0) + H+ + Hexadecanoate (n-C16:0)  (periplasm)
   Genes: NP_800298.1

211. Lysophospholipase L1 (2-acylglycerophosphoethanolamine, n-C16:0) (periplasm)
   1-Acyl-sn-glycero-3-phosphoethanolamine (n-C16:0) + H2O → Sn-Glycero-3-phosphoethanolamine + H+ + Hexadecanoate (n-C16:0)  (periplasm)
   Genes: NP_800381.1

212. Phospholipase A2 (phosphatidylethanolamine, n-C16:1) (periplasm)
   H2O + Phosphatidylethanolamine (dihexadec-9enoyl, n-C16:1) → 1-Acyl-sn-glycero-3-phosphoethanolamine (n-C16:1) + H+ + Hexadecenoate (n-C16:1)  (periplasm)
   Genes: NP_800298.1

213. Lysophospholipase L1 (2-acylglycerophosphoethanolamine, n-C16:1) (periplasm)
   1-Acyl-sn-glycero-3-phosphoethanolamine (n-C16:1) + H2O → Sn-Glycero-3-phosphoethanolamine + H+ + Hexadecenoate (n-C16:1)  (periplasm)
   Genes: NP_800381.1

214. Phospholipase A2 (phosphatidylethanolamine, n-C18:0) (periplasm)
   H2O + Phosphatidylethanolamine (dioctadecanoyl, n-C18:0) → 1-Acyl-sn-glycero-3-phosphoethanolamine (n-C18:0) + H+ + Octadecanoate (n-C18:0)  (periplasm)
   Genes: NP_800298.1

215. Lysophospholipase L1 (2-acylglycerophosphoethanolamine, n-C18:0) (periplasm)
   1-Acyl-sn-glycero-3-phosphoethanolamine (n-C18:0) + H2O → Sn-Glycero-3-phosphoethanolamine + H+ + Octadecanoate (n-C18:0)  (periplasm)
   Genes: NP_800381.1

216. Phospholipase A2 (phosphatidylethanolamine, n-C18:1) (periplasm)
   H2O + Phosphatidylethanolamine (dioctadec-11-enoyl, n-C18:1) → 1-Acyl-sn-glycero-3-phosphoethanolamine (n-C18:1) + H+ + Octadecenoate (n-C18:1)  (periplasm)
   Genes: NP_800298.1

217. Lysophospholipase L1 (2-acylglycerophosphoethanolamine, n-C18:1) (periplasm)
   1-Acyl-sn-glycero-3-phosphoethanolamine (n-C18:1) + H2O → Sn-Glycero-3-phosphoethanolamine + H+ + Octadecenoate (n-C18:1)  (periplasm)
   Genes: NP_800381.1

Subsystem: Glycerophospholipid metabolism